EMBL GEMs Helicobacter trogontum ATCC 700114, a genome-scale metabolic model of Helicobacter trogontum ATCC 700114: subsystems with one or two reactions
The model file names no subsystems; reactions are grouped by the subsystem or pathway that their identifiers have in BiGG, VMH, KEGG or MetaCyc, so a group may be only a fragment of its pathway.

Aromatic Compounds Degradation, B Ketoadipate pathway
1. 3-oxoadipate CoA-transferase, EC 2.8.3.6
   Succinyl-CoA + 3-Oxoadipate → 3-Oxoadipyl-CoA + Succinate  (cytosol)

Benzoate degradation
1. 3-oxoadipyl-CoA thiolase, EC 2.3.1.174
   CoA + 3-Oxoadipyl-CoA → Acetyl-CoA + Succinyl-CoA  (cytosol)

Propanoate metabolism
1. Acetyl-CoA synthase (propionate), EC 6.2.1.17
   ATP + CoA + Propionate (n-C3:0) → AMP + Propanoyl-CoA + Diphosphate  (cytosol)
   Genes: WP_034344181.1

Pyruvate Met
1. Acylphosphatase (2), EC 3.6.1.7
   Acetyl phosphate + H2O → Acetate + H+ + Phosphate  (cytosol)
   Genes: WP_034345407.1

Thiamine metabolism
1. 4 amino 5 hydroxymethyl 2 methylpyrimidine synthetase
   5-amino-1-(5-phospho-D-ribosyl)imidazole + 2 H+ → 4-Amino-5-hydroxymethyl-2-methylpyrimidine + Glycolaldehyde + Phosphate  (cytosol)
   Genes: WP_034317059.1

IMP Biosynthesis
1. Phosphoribosylaminoimidazole carboxylase, EC 4.1.1.21
   5-amino-1-(5-phospho-D-ribosyl)imidazole + CO2 ⇌ 5-amino-1-(5-phospho-D-ribosyl)imidazole-4-carboxylate + H+  (cytosol)
   Genes: WP_034346482.1

Stickland Reaction
1. D-alanine transaminase, EC 2.6.1.21
   2-Oxoglutarate + D-Alanine ⇌ D-Glutamate + Pyruvate  (cytosol)

Glycerolipid metabolism
1. Alcohol dehydrogenase  glycerol  NADP, EC 1.1.1.72
   D-Glyceraldehyde + H+ + NADPH → Glycerol + NADP+  (cytosol)
2. D-Glyceraldehyde dehydrogenase, EC 1.2.1.3
   D-Glyceraldehyde + H2O + NAD+ → (R)-Glycerate + 2 H+ + NADH  (cytosol)
   Genes: WP_081955975.1

Phenylalanine, tyrosine and tryptophan biosynthesis
1. Anthranilate synthase 2, EC 4.1.3.27
   Chorismate + Ammonium → Anthranilate + H+ + H2O + Pyruvate  (cytosol)
   Genes: WP_034345111.1 and WP_034346428.1

Carbohydrates and related molecules
1. Arabinose reductase, EC 1.1.1.2, 1.1.1.21
   L-Arabinose + H+ + NADPH ⇌ NADP+ + L Arabinitol  (cytosol)
   Genes: WP_034346638.1
2. Methyl cis aconitase
   2-Methylcitrate ⇌ Methylisocitrate  (cytosol)

ATP-driven transport
1. L-arginine transport via ABC system, EC 3.6.3.21
   ATP [cytosol] + H2O [cytosol] + L-Arginine [extracellular space] → ADP [cytosol] + L-Arginine [cytosol] + H+ [cytosol] + Phosphate [cytosol]

Urea cycle/amino group metabolism
1. Arginase, EC 3.5.3.1
   L-Arginine + H2O → Ornithine + Urea  (cytosol)
   Genes: WP_034346453.1

Fatty acid synthesis
1. Fatty acid biosynthesis (n-C10:0)
   Acetoacetyl-ACP + 11 H+ + 3 Malonyl-[acyl-carrier protein] + 8 NADPH → 3 Acyl carrier protein + 3 CO2 + Decanoyl-ACP (n-C10:0ACP) + 4 H2O + 8 NADP+  (cytosol)
2. Fatty acid biosynthesis (n-C12:0)
   Decanoyl-ACP (n-C10:0ACP) + 3 H+ + Malonyl-[acyl-carrier protein] + 2 NADPH → Acyl carrier protein + CO2 + Dodecanoyl-ACP (n-C12:0ACP) + H2O + 2 NADP+  (cytosol)

ROS Detoxification
1. CCP, EC 1.11.1.5
   2 H+ + Hydrogen peroxide + 2 Ferrocytochrome c-553 → 2 H2O + 2 Ferricytochrome c-553  (cytosol)
   Genes: WP_081955973.1

Glycerolipid Synthesis
1. CDAPPA HP, EC 3.6.1.26
   H2O + CDP-Diacylglycerol Hp specific → CMP + 2 H+ + Phosphatidic acid Hp specific  (cytosol)
2. DASYN HP, EC 2.7.7.41
   CTP + H+ + Phosphatidic acid Hp specific ⇌ Diphosphate + CDP-Diacylglycerol Hp specific  (cytosol)
   Genes: WP_034344925.1

Nucleotide Metabolism
1. CTP synthase  NH3, EC 6.3.4.2
   ATP + Ammonium + UTP → ADP + CTP + 2 H+ + Phosphate  (cytosol)
   Genes: WP_034344451.1

Membrane bioenergetics
1. Menauinol oxidase  72 protons
   4 H+ [cytosol] + 0.5 O2 [cytosol] + Menaquinol 7 [cytosol] → H2O [cytosol] + 4 H+ [extracellular space] + Menaquinone 7 [cytosol]
2. NADH dehydrogenase  Menaquinone 7  no proton
   H+ + NADH + Menaquinone 7 → NAD+ + Menaquinol 7  (cytosol)
   Genes: WP_034346829.1

Purine metabolism
1. Deoxyadenosine kinase, EC 2.7.1.76
   ATP + Deoxyadenosine → ADP + DAMP + H+  (cytosol)

Pyrimidine metabolism
1. DCTP deaminase, EC 3.5.4.13
   CTP + H+ + H2O → Ammonium + UTP  (cytosol)
   Genes: WP_034345794.1 or WP_034347701.1
2. Nucleoside-triphosphatase (UTP), EC 3.6.1.5
   H2O + UTP → H+ + Phosphate + UDP  (cytosol)
   Genes: WP_034347792.1

UTP/CTP de novo Synthesis
1. DHORD3, EC 1.3.3.1
   (S)-Dihydroorotate + Menaquinone 6 ⇌ Orotate + Menaquinol 6  (cytosol)
   Genes: WP_034346571.1

Fatty acid activation
1. Fatty acid  CoA ligase  hexadecanoate, EC 6.2.1.3
   ATP + CoA + Hexadecanoate (n-C16:0) → AMP + Palmitoyl-CoA (n-C16:0CoA) + Diphosphate  (cytosol)

Fructose and mannose metabolism
1. D Fructose 1 phosphate D glyceraldehyde 3 phosphate lyase, EC 4.1.2.13
   D-Fructose 1-phosphate ⇌ Dihydroxyacetone phosphate + D-Glyceraldehyde  (cytosol)
   Genes: WP_034318769.1

Sulfur metabolism
1. FMNH2 dependent monooxygenase
   Reduced FMN + O2 + Taurine → Aminoacetaldehyde + FMN + H+ + H2O + Sulfite  (cytosol)
   Genes: WP_034344723.1
2. PAPSSH, EC 3.6.2.2
   H2O + 3'-Phosphoadenylyl sulfate → 2 H+ + Adenosine 3',5'-bisphosphate + Sulfate  (cytosol)

Energy Metabolism
1. Flavodoxin : nadp reductase
   2 Flavodoxin reduced + H+ + NADH + 2 NADP+ ⇌ 2 Flavodoxin semi oxidized + NAD+ + 2 NADPH  (cytosol)
2. Ferredoxin NADPH linked hydrogenase
   2 H2 + NADP+ + Ferredoxin (oxidized form 4:2) ⇌ 3 H+ + NADPH + Ferredoxin (reduced form 4:2)  (cytosol)

Membrane Metabolism
1. GGLUCT2
   5 L Glutamyl L alanine → L-Alanine + 5-Oxoproline  (cytosol)

Glyoxylate Metabolism
1. Glyoxalate carboligase, EC 4.1.1.47
   2 Glyoxylate + H+ → 2-Hydroxy-3-oxopropanoate + CO2  (cytosol)

Glyoxylate and dicarboxylate metabolism
1. Glycolate oxidase, EC 1.1.3.15
   Glycolate + O2 → Glyoxylate + Hydrogen peroxide  (cytosol)
   Genes: WP_034320390.1

Other Amino Acid Metabolism
1. G glutamyltransferase, EC 2.3.2.2
   L-Alanine + Reduced glutathione → Cys-Gly + 5 L Glutamyl L alanine  (cytosol)
   Genes: WP_034346898.1

Butanoate metabolism
1. HCO3 equilibration reaction, EC 4.2.1.1
   CO2 + H2O ⇌ H+ + Bicarbonate  (cytosol)
   Genes: WP_034345329.1 or WP_034346267.1 (can also be spontaneous)

Polyprenyl Metabolism
1. 2C-methyl-D-erythritol 2,4 cyclodiphosphate dehydratase
   2-C-methyl-D-erythritol 2,4-cyclodiphosphate + H+ → 1-hydroxy-2-methyl-2-(E)-butenyl 4-diphosphate + H2O  (cytosol)
   Genes: WP_034345713.1

Wood Ljungadhl Pathway
1. 5,10-methylenetetrahydrofolate reductase (Ferredoxin) Electron bifurcating
   H+ + 5,10-Methylenetetrahydrofolate + 2 NADH + Ferredoxin (oxidized form 4:2) ⇌ 5-Methyltetrahydrofolate + 2 NAD+ + Ferredoxin (reduced form 4:2)  (cytosol)

Other
1. Ammomnium proton dissociation
   H+ + Ammonia ⇌ Ammonium  (cytosol)
   Genes: none (spontaneous)

NAD Metabolism
1. NMN synthetase, EC 2.4.2.12
   H+ + Nicotinamide + 5-Phospho-alpha-D-ribose 1-diphosphate → NMN + Diphosphate  (cytosol)
   Genes: WP_034346715.1

Biomass and maintenance functions
1. Nucleoside-triphosphatase (ATP), EC 3.6.4.9
   ATP + H2O → ADP + H+ + Phosphate  (cytosol)
   Genes: WP_004088161.1 or WP_034346232.1
2. ATP maintenance requirement, EC 3.6.1.15, 3.6.1.3, 3.6.1.5
   ATP + H2O → ADP + H+ + Phosphate  (cytosol)
   Genes: none (spontaneous)

Nitrite metabolism
1. NTRARz
   Nitrate + Reduced thioredoxin → H2O + Nitrite + Oxidized thioredoxin  (cytosol)
   Genes: WP_034320994.1

Central Metabolism
1. 3-oxoacid CoA-transferase (Succinyl-CoA: acetoacetate), EC 2.8.3.5
   Acetoacetate + Succinyl-CoA → Acetoacetyl-CoA + Succinate  (cytosol)
   Genes: WP_004084480.1 and WP_004084482.1

Glutathione metabolism
1. 5-Oxoproline amidohydrolase (ATP-hydrolysing) (ir), EC 3.5.2.9
   ATP + 2 H2O + 5-Oxoproline → ADP + L-Glutamate + H+ + Phosphate  (cytosol)

Aromatic Acid Breakdown
1. Phenylacetic acid transport via outer membrane porin
   Phenylacetic acid [extracellular space] ⇌ Phenylacetic acid [periplasm]

Glycolysis
1. PDH2
   CoA + FMN + H+ + Pyruvate → Acetyl-CoA + CO2 + Reduced FMN  (cytosol)
   Genes: WP_005218890.1 and WP_034321287.1 and WP_034321291.1 and WP_034346752.1

Respiration
1. Polyphosphate kinase
   ATP + Diphosphate → ADP + Inorganic triphosphate  (cytosol)
   Genes: WP_034345634.1 or WP_052096474.1
2. Polyphosphate kinase
   ATP + Phosphate → ADP + Diphosphate  (cytosol)
   Genes: WP_034345634.1

Nucleotides and nucleic acids
1. Phosphoribosylformylglycinamidine synthase, EC 6.3.5.3
   ATP + N2-Formyl-N1-(5-phospho-D-ribosyl)glycinamide + L-Glutamine + H2O → ADP + 2-(Formamido)-N1-(5-phospho-D-ribosyl)acetamidine + L-Glutamate + 2 H+ + Phosphate  (cytosol)
   Genes: WP_034346806.1 and WP_034347506.1 and WP_034347508.1

Nucleotides
1. Sulfate adenylyltransferase, EC 2.7.7.4
   ATP + H+ + Sulfate → Adenosine 5'-phosphosulfate + Diphosphate  (cytosol)
   Genes: WP_034346276.1

Glycogen and sucrose metabolism
1. Sucrose phosphate synthase, EC 2.4.1.14
   D-Fructose 6-phosphate + UDPglucose → H+ + Sucrose 6-phosphate + UDP  (cytosol)
   Genes: WP_052096478.1

Oxidoreduction of electron transfer metabolites
1. Succinyl-coA reductase (NADPH), EC 1.2.1.76
   H+ + NADPH + Succinyl-CoA ⇌ CoA + NADP+ + Succinic semialdehyde  (cytosol)
   Genes: WP_034346372.1

Glycine, serine, alanine, and threonine metabolism
1. L-allo-Threonine Aldolase, EC 4.1.2.5
   L-Allo-threonine → Acetaldehyde + Glycine  (cytosol)

Nucleotide interconversion
1. TMDSf, EC 2.1.1.45
   DUMP + Reduced FMN + 5,10-Methylenetetrahydrofolate → DTMP + FMN + 5,6,7,8-Tetrahydrofolate  (cytosol)
   Genes: WP_081955922.1

UREA CYCLE
1. Urease, EC 3.5.1.5
   2 H+ + H2O + Urea → CO2 + 2 Ammonium  (cytosol)
   Genes: WP_034345236.1 and WP_034345238.1 and WP_034345240.1 and WP_034345243.1 and WP_034345247.1 and WP_034345249.1

Aromatic Compounds Degradation, Toluene Pathway
1. Toluene monooxygenase  pWW0, EC 1.14.13, 1.14.13.
   H+ + NADH + O2 + Toluene → H2O + NAD+ + Benzyl alcohol  (cytosol)